Lysine metabolism in Ruminococcus nov ERR2230055
Subsystem of AGORA2 Ruminococcus nov ERR2230055, a genome-scale metabolic model of Ruminococcus nov ERR2230055, version 2.01. It holds 5 reactions and 5 genes.

- LL-2,6-Diaminoheptanedioate + 2-Oxoglutarate <=> L-glutamate + H2O + H+ + 2,3,4,5-Tetrahydrodipicolinate in the cytosol. L,L-diaminopimelate aminotransferase (EC 2.6.1.83), encoded by ERR2230055.contigs.RAST.CDS.2023.
- LL-2,6-Diaminoheptanedioate <=> meso-2,6-Diaminoheptanedioate in the cytosol. diaminopimelate epimerase (EC 5.1.1.7), encoded by ERR2230055.contigs.RAST.CDS.2024.
- meso-2,6-Diaminoheptanedioate + H+ => CO2 + L-lysine in the cytosol. diaminopimelate decarboxylase (EC 4.1.1.20), encoded by ERR2230055.contigs.RAST.CDS.2519.
- H+ + L-lysine => 1,5-Diaminopentane + CO2 in the cytosol. lysine decarboxylase (EC 4.1.1.18), encoded by ERR2230055.contigs.RAST.CDS.2596 or ERR2230055.contigs.RAST.CDS.2933.
- L-2-Amino-6-oxopimelate => H2O + H+ + 2,3,4,5-Tetrahydrodipicolinate in the cytosol. L-2-Amino-6-oxopimelate conversion to 2,3,4,5-Tetrahydrodipicolinate (spontaneous), no gene assigned.